enterobacterial common antigen biosynthesis in Enterobacter cloacae
Subsystem of 550.0 (lanl/friendlyNets), a genome-scale metabolic model of Enterobacter cloacae. It holds 4 reactions and 4 genes.
The model file names no subsystems; reactions are grouped by the subsystem or pathway that their identifiers have in BiGG, VMH, KEGG or MetaCyc, so a group may be only a fragment of its pathway.

reaction | equation | compartment | EC | gene rule | PMID
dTDP-4-amino-4,6-dideoxy-D-glucose acetyltransferase | dTDP-4-amino-4,6-dideoxy-D-galactose + Acetyl-CoA → dTDP-4-acetamido-4,6-dideoxy-D-galactose + CoA + H+ | cytosol | 2.3.1.-, 2.3.1.210 | UYT29857.1 | -
dTDP-N-4-acetamido-4,6-dideoxy-D-galactose transferase | dTDP-4-acetamido-4,6-dideoxy-D-galactose + Undecaprenyl-diphospho-N-acetylglucosamine-N-acetylmannosaminuronate ⇌ Undecaprenyl-diphospho N-acetylglucosamine-N-acetylmannosaminuronate-N-acetamido-4,6-dideoxy-D-galactose + dTDP | cytosol | 2.4.1.-, 2.4.1.325 | UYT29860.1 | -
UDP-N-acetyl-D-glucosamine:undecaprenyl-phosphate N-acetyl-D-glucosamine phosphotransferase | UDP-N-acetylglucosamine + Undecaprenylphosphate ⇌ UMP + Undecaprenyl diphospho N-acetyl-glucosamine | cytosol | 2.7.8.33 | UYT29854.1 | -
dTDP-4-amino-4,6-dideoxy-D-galactose:2-oxoglutarate aminotransferase | 2-Oxoglutarate + dTDP-4-amino-4,6-dideoxy-D-galactose ⇌ L-Glutamate + dTDP-4-oxo-6-deoxy-D-glucose | cytosol | 2.6.1.-, 2.6.1.33, 2.6.1.59 | UYT29858.1 | -